One subsystem of AGORA2 Bacteroides fragilis 638R, a genome-scale metabolic model of Bacteroides fragilis 638R, version 2.01: 14 reactions and 18 genes.

1. Carbamoyl-Phosphate Synthase (Glutamine-Hydrolysing), EC 6.3.5.5
   2 ATP + L-glutamine + Water + Bicarbonate => 2 ADP + Carbamoyl phosphate + L-glutamate + 2 proton + hydrogenphosphate  (cytosol)
   Genes: (862962.26.peg.2726 and 862962.26.peg.2727) or 862962.3.peg.4031

2. aspartate carbamoyltransferase, EC 2.1.3.2
   L-aspartate + Carbamoyl phosphate => N-Carbamoyl-L-aspartate + proton + hydrogenphosphate  (cytosol)
   Genes: 862962.26.peg.2366

3. Dihydroorotase, EC 3.5.2.3
   (S)-dihydroorotate + Water <=> N-Carbamoyl-L-aspartate + proton  (cytosol)
   Genes: 862962.26.peg.3065

4. CTP Synthase (Glutamine), EC 6.3.4.2
   ATP + L-glutamine + Water + UTP => ADP + CTP + L-glutamate + 2 proton + hydrogenphosphate  (cytosol)
   Genes: 862962.26.peg.2691

5. dihydoorotic acid dehydrogenase (quinone8), EC 1.3.5.2
   (S)-dihydroorotate + Ubiquinone-8 => Orotate + Ubiquinol-8  (cytosol)
   Genes: 862962.26.peg.2319 or (862962.26.peg.2502 and 862962.26.peg.2503)

6. Orotidine-5-phosphate pyrophosphate phosphoribosyltransferase, EC 2.4.2.10
   Orotate + 5-Phospho-alpha-D-ribose 1-diphosphate => Orotidine 5-phosphate + Diphosphate  (cytosol)
   Genes: 862962.26.peg.534

7. Orotidine-5-Phosphate Decarboxylase, EC 4.1.1.23
   proton + Orotidine 5-phosphate => Carbon dioxide + UMP  (cytosol)
   Genes: 862962.26.peg.909

8. dihydroorotic acid (menaquinone-8), EC 1.3.5.2
   (S)-dihydroorotate + Menaquinone 8 => Menaquinol 8 + Orotate  (cytosol)
   Genes: 862962.26.peg.2502 and 862962.26.peg.2503

9. Fumarate dependent DHORD, EC 1.3.98.1
   (S)-dihydroorotate + Fumarate => Orotate + Succinate  (cytosol)
   Genes: 862962.26.peg.2319

10. (S)-Dihydroorotateoxygen oxidoreductase, EC 1.3.3.1
   (S)-dihydroorotate + O2 => Hydrogen peroxide + Orotate  (cytosol)
   Genes: 862962.26.peg.2319 or (862962.26.peg.2502 and 862962.26.peg.2503)

11. Uridine Kinase (ATP:Uridine), EC 2.7.1.213, 2.7.1.48
   ATP + Uridine => ADP + proton + UMP  (cytosol)
   Genes: 862962.26.peg.4421 or 862962.26.peg.3136

12. uridine kinase (GTP:Uridine), EC 2.7.1.48
   GTP + Uridine => GDP + proton + UMP  (cytosol)
   Genes: 862962.26.peg.4421 or 862962.26.peg.3136

13. uridine kinase (ITP:Uridine), EC 2.7.1.48
   ITP(3-) + Uridine => proton + IDP(3-) + UMP  (cytosol)
   Genes: 862962.26.peg.4421 or 862962.26.peg.3136

14. yUMP synthetase, EC 4.2.1.70
   alpha-D-Ribose 5-phosphate + uracil <=> Water + Pseudouridine 5-phosphate  (cytosol)
   Genes: (862962.26.peg.925 and 862962.26.peg.54) or (862962.26.peg.1143 and 862962.26.peg.514 and 862962.26.peg.4024)

Genes: 862962.26.peg.2366, 862962.26.peg.2726, 862962.26.peg.2727, 862962.3.peg.4031, 862962.26.peg.2691, 862962.26.peg.2319, 862962.26.peg.2502, 862962.26.peg.2503, 862962.26.peg.3065, 862962.26.peg.909, 862962.26.peg.534, 862962.26.peg.4421, 862962.26.peg.3136, 862962.26.peg.925, 862962.26.peg.54, 862962.26.peg.1143, 862962.26.peg.514, 862962.26.peg.4024

Subsystem: Pyrimidine synthesis